Path2Models BMID000000140885: Naphthalene degradation
Organism: Vibrio cholerae serotype O1 (strain ATCC 39315 / El Tor Inaba N16961)
2 reactions and 1 gene.
The model assigns no subsystems; reactions are grouped by the KEGG pathway of their KEGG reaction, so a group may be only a fragment of its pathway. Arrows are two-way because the pipeline did not curate directions.

- H(+) + NADH(2-) + 1-naphthaldehyde <=> (1-naphthyl)methanol + NAD(+) in the intracellular. 1-hydroxymethylnaphthalene:NAD+ oxidoreductase (EC 1.1.1.1), encoded by VC2033.
- H(+) + NADH(2-) + 2-naphthaldehyde <=> (2-naphthyl)methanol + NAD(+) in the intracellular. (2-naphthyl)methanol:NAD+ oxidoreductase (EC 1.1.1.1, 1.1.1.90), encoded by VC2033.